One subsystem of ST31246_grampos_2022gapclosed (jeremymchacon/comets_protocols), a genome-scale metabolic model of an organism or community that the file does not name: 5 reactions and 8 genes.
The model file names no subsystems; reactions are grouped by the subsystem or pathway that their identifiers have in BiGG, VMH, KEGG or MetaCyc, so a group may be only a fragment of its pathway.

reaction | equation | compartment | EC | gene rule | PMID
Methylglyoxal synthase | Dihydroxyacetone phosphate → Methylglyoxal + Phosphate | cytosol | 4.2.3.3 | none (spontaneous) | -
Aldose reductase (methylglyoxal) | H+ + Methylglyoxal + NADPH → Acetol + NADP+ | cytosol | 1.1.1.- | G_ST2698408433 or ST2698409503 | -
L-Lactaldehyde:NADP+ 1-oxidoreductase | H+ + Methylglyoxal + NADPH → L-Lactaldehyde + NADP+ | cytosol | 1.2.1.49 | ST2698415594 | -
Lactoylglutathione lyase | Reduced glutathione + Methylglyoxal → (R)-S-Lactoylglutathione | cytosol | 4.4.1.5 | ST2698408211 | -
Hydroxyacylglutathione hydrolase | H2O + (R)-S-Lactoylglutathione → Reduced glutathione + H+ + D-Lactate | cytosol | 3.1.2.6 | G_ST2698408696 or ST2698408941 or ST2698409567 or ST2698415087 | -

Genes: G_ST2698408433, ST2698409503, G_ST2698408696, ST2698408941, ST2698409567, ST2698415087, ST2698415594, ST2698408211

Subsystem: Methylglyoxal Metabolism